# Cardiolipin Biosynthesis CL(15:1(11Z)/20:1(11Z)/15:1(9Z)/20:1(11Z)) (PW012096)

Organism: Saccharomyces cerevisiae S288C
Source: YMDB

## Proteins
Probable 1-acyl-sn-glycerol-3-phosphate acyltransferase (SLC1, YDL052C, P33333); Glycerol-3-phosphate O-acyltransferase 1 (GPT1, YBL011W, P32784); Glycerol-3-phosphate O-acyltransferase 2 (GPT2, YKR067W, P36148); Lysophospholipid acyltransferase (ALE1, YOR175C, Q08548); CDP-diacylglycerol--glycerol-3-phosphate 3-phosphatidyltransferase (PGS1, YCL004W, P25578); Phosphatidate cytidylyltransferase (CDS1, YBR029C, P38221); Cardiolipin synthase (CRD1, YDL142C, Q07560); Lipase 5 (TGL5, YOR081C, Q12043); Lipase 4 (TGL4, YKR089C, P36165); Phosphatidylglycerophosphatase GEP4, mitochondrial (GEP4, YHR100C, P38812); Taz1p (N1NWI7); Cld1p (N1P9W4); Mitochondrial distribution and morphology protein 35 (MDM35, YKL053C-A, O60200); Mitochondrial distribution and morphology protein 10 (MDM10, YAL010C, P18409); Maintenance of mitochondrial morphology protein 1 (MMM1, YLL006W, P41800); Mitochondrial distribution and morphology protein 34 (MDM34, YGL219C, P53083); Phosphatidate cytidylyltransferase, mitochondrial (TAM41, YGR046W, P53230); Protein UPS1, mitochondrial (UPS1, YLR193C, Q05776); Lysophosphatidic acid:oleoyl-CoA acyltransferase 1 (LOA1, YPR139C, Q06508); Mitochondrial distribution and morphology protein 12 (MDM12, YOL009C, Q92328)

## Metabolites
Coenzyme A; Glycerol 3-phosphate; Pyrophosphate; LPA(16:0/0:0); Cytidine triphosphate; Palmityl-CoA; Dihydroxyacetone phosphate; Cytidine monophosphate; NADPH; NADP; hexadec-2-enoyl-CoA; palmitoyl-CoA; hydron; water; phosphate; PA(16:0/16:1(9Z)); CL(15:1(11Z)/20:1(11Z)/15:1(9Z)/20:1(11Z)); 1-MLCL(0:0/16:0/16:0/16:0); 2-MLCL(16:0/16:0/16:0/0:0); CDP-DG(15:1(11Z)/20:1(11Z)); CDP-DG(15:1(9Z)/20:1(11Z)); PA(15:1(11Z)/20:1(11Z)); PGP(15:1(11Z)/20:1(11Z)); PG(15:1(11Z)/20:1(11Z)); Glycerone phosphate

## Reactions of these enzymes among the pathway's metabolites
1. PA(15:1(11Z)/20:1(11Z)) + Hydrogen Ion + Cytidine triphosphate => Pyrophosphate + CDP-DG(15:1(11Z)/20:1(11Z)); enzyme: Phosphatidate cytidylyltransferase (CDS1), Phosphatidate cytidylyltransferase, mitochondrial (TAM41)
2. CDP-DG(15:1(11Z)/20:1(11Z)) + Glycerol 3-phosphate => PGP(15:1(11Z)/20:1(11Z)) + Hydrogen Ion + Cytidine monophosphate; enzyme: CDP-diacylglycerol--glycerol-3-phosphate 3-phosphatidyltransferase (PGS1)
3. PGP(15:1(11Z)/20:1(11Z)) + Water => Phosphate + PG(15:1(11Z)/20:1(11Z)); enzyme: Phosphatidylglycerophosphatase GEP4, mitochondrial (GEP4)
4. PG(15:1(11Z)/20:1(11Z)) + CDP-DG(15:1(9Z)/20:1(11Z)) => Cytidine monophosphate + Hydrogen Ion + CL(15:1(11Z)/20:1(11Z)/15:1(9Z)/20:1(11Z)); enzyme: Cardiolipin synthase (CRD1)
5. CL(15:1(11Z)/20:1(11Z)/15:1(9Z)/20:1(11Z)) => 1-MLCL(0:0/16:0/16:0/16:0); enzyme: Cld1p (N1P9W4)
6. 2-MLCL(16:0/16:0/16:0/0:0) => CL(15:1(11Z)/20:1(11Z)/15:1(9Z)/20:1(11Z)); enzyme: Taz1p (N1NWI7)